AGORA2 Staphylococcus aureus M0562: Starch and sucrose metabolism
Organism: Staphylococcus aureus M0562
5 reactions and 3 genes.

1. beta-fructofuranosidase, EC 3.2.1.26
   H2O + Sucrose 6-phosphate → D-Fructose + D-Glucose 6-phosphate  (cytosol)

2. Alpha-Glucosidase, EC 3.2.1.20
   H2O + Maltose → 2 D-glucose  (cytosol)
   Genes: UII_RS11105

3. maltose-6-phosphate hydrolase, EC 3.2.1.122
   H2O + Maltose 6-phosphate → D-Glucose 6-phosphate + D-glucose  (cytosol)

4. maltose O-acetyltransferase, EC 2.3.1.79
   Acetyl-CoA + Maltose ⇌ Acetyl-maltose + CoA  (cytosol)
   Genes: UII_RS16420

5. trehalose-6-phosphate hydrolase, EC 3.2.1.93
   H2O + alpha,alpha-Trehalose 6-phosphate → D-Glucose 6-phosphate + D-glucose  (cytosol)
   Genes: UII_RS05980

Genes: UII_RS11105, UII_RS16420, UII_RS05980